One subsystem of Gut microbiome atlas model msp_0852, a genome-scale metabolic model of Absiella dolichum (metagenomic species pangenome msp_0852): 4 reactions.
The model file names no subsystems; reactions are grouped by the subsystem or pathway that their identifiers have in BiGG, VMH, KEGG or MetaCyc, so a group may be only a fragment of its pathway.

1. beta-D-Galactosyl-1,4-beta-D-glucosylceramide galactohydrolase, EC 3.2.1.23
   H2O + LacCer -> beta D-Galactose + Glucocerebroside  (cytosol)

2. Acylneuraminyl hydrolase, EC 3.2.1.18
   H2O + GM4 -> Neu5Ac + Cerebroside  (cytosol)

3. Sulfatide sulfohydrolase, EC 3.1.6.1, 3.1.6.8
   H2O + Sulfatide -> Sulfate + H+ + Cerebroside  (cytosol)

4. beta-D-Galactosyl-1,4-beta-D-glucosylceramide galactohydrolase, EC 3.2.1.23
   H2O + LacCer -> Galactose + Glucocerebroside  (cytosol)

Subsystem: Sphingolipid metabolism